Cardiolipin Biosynthesis CL(16:1(9Z)/18:0/22:5(4Z,7Z,10Z,13Z,16Z)/14:0) (SMP0284301)

Organism: Mus musculus
Category: Metabolite Pathway / Metabolic

Description
Cardiolipin (CL) is an important component of the inner mitochondrial membrane where it constitutes about 20% of the total lipid composition. It is essential for the optimal function of numerous enzymes that are involved in mitochondrial energy metabolism (Wikipedia). Cardiolipin biosynthesis occurs mainly in the mitochondria, but there also exists an alternative synthesis route for CDP-diacylglycerol that takes place in the endoplasmic reticulum. This second route may supplement this pathway. All membrane-localized enzymes are coloured dark green in the image. First, dihydroxyacetone phosphate (or glycerone phosphate) from glycolysis is used by the cytosolic enzyme glycerol-3-phosphate dehydrogenase [NAD(+)] to synthesize sn-glycerol 3-phosphate. Second, the mitochondrial outer membrane enzyme glycerol-3-phosphate acyltransferase esterifies an acyl-group to the sn-1 position of sn-glycerol 3-phosphate to form 1-acyl-sn-glycerol 3-phosphate (lysophosphatidic acid or LPA). Third, the enzyme 1-acyl-sn-glycerol-3-phosphate acyltransferase converts LPA into phosphatidic acid (PA or 1,2-diacyl-sn-glycerol 3-phosphate) by esterifying an acyl-group to the sn-2 position of the glycerol backbone. PA is then transferred to the inner mitochondrial membrane to continue cardiolipin synthesis. Fourth, magnesium-dependent phosphatidate cytidylyltransferase catalyzes the conversion of PA into CDP-diacylglycerol. Fifth, CDP-diacylglycerol--glycerol-3-phosphate 3-phosphatidyltransferase synthesizes phosphatidylglycerophosphate (PGP). Sixth, phosphatidylglycerophosphatase and protein-tyrosine phosphatase dephosphorylates PGP to form phosphatidylglycerol (PG). Last, cardiolipin synthase catalyzes the synthesis of cardiolipin by transferring a phosphatidyl group from a second CDP-diacylglycerol to PG. It requires a divalent metal cation cofactor.

Reactions among these elements
1. Dihydroxyacetone phosphate + NADH => Glycerol 3-phosphate + NAD; catalyst: Glycerol-3-phosphate dehydrogenase [NAD(+)], cytoplasmic (Gpd1)
2. LysoPA(16:1(9Z)/0:0) + Stearoyl-CoA => PA(16:1(9Z)/18:0) + Coenzyme A; catalyst: 1-Acyl-sn-glycerol-3-phosphate acyltransferase epsilon (Agpat5)
3. Cytidine triphosphate + PA(16:1(9Z)/18:0) => Pyrophosphate + CDP-DG(16:1(9Z)/18:0); catalyst: Phosphatidate cytidylyltransferase 2 (Cds2)
4. CDP-DG(16:1(9Z)/18:0) + Glycerol 3-phosphate => PGP(16:1(9Z)/18:0) + Cytidine monophosphate; catalyst: CDP-diacylglycerol--glycerol-3-phosphate 3-phosphatidyltransferase, mitochondrial (Pgs1)

Proteins
Glycerol-3-phosphate dehydrogenase [NAD(+)], cytoplasmic (Gpd1, P13707); Glycerol-3-phosphate dehydrogenase [NAD(+)], cytoplasmic (Gpd1, Q5DTS5); 1-Acyl-sn-glycerol-3-phosphate acyltransferase epsilon (Agpat5, Q9D1E8); 1-acyl-sn-glycerol-3-phosphate acyltransferase epsilon (Agpat5, Q8CGN6); Phosphatidate cytidylyltransferase 2 (Cds2, Q99L43); Phosphatidate cytidylyltransferase 2 (Cds2, Q6NSU1); CDP-diacylglycerol--glycerol-3-phosphate 3-phosphatidyltransferase, mitochondrial (Pgs1, Q8BHF7); CDP-diacylglycerol--glycerol-3-phosphate 3-phosphatidyltransferase, mitochondrial (Pgs1, Q8R4R7); Phosphatidylglycerophosphatase and protein-tyrosine phosphatase 1 (Ptpmt1, Q66GT5); Phosphatidylglycerophosphatase and protein-tyrosine phosphatase 1 (Ptpmt1, Q9D622); Glycerol-3-phosphate acyltransferase; Cardiolipin synthase

Genes in the diagram
Gpam, Crls1

Metabolites
CDP-DG(16:1(9Z)/18:0); Coenzyme A; Cytidine monophosphate; Cytidine triphosphate; Dihydroxyacetone phosphate; Glycerol 3-phosphate; Hydrogen Ion; LysoPA(16:1(9Z)/0:0); NAD; NADH; PA(16:1(9Z)/18:0); PG(16:0/16:0); PGP(16:1(9Z)/18:0); Phosphate; Pyrophosphate; Stearoyl-CoA; Water

References
PMID 3027100, PMID 3755721, PMID 3015943, PMID 1721057, PMID 16682971, PMID 16141072